A KEGG organism pathway
Organism: Paracoccus marcusii (Prokaryotes > Bacteria > Alphaproteobacteria > Paracoccus) (part 5 of 8)
Derived from the reference map by orthology, which does not show that the pathway is active here.

Reaction sequence 69:
Step 3: Succinate semialdehyde <=> Succinate. Succinate semialdehyde + NAD+ + H2O <=> Succinate + NADH + H+ (R00713, EC 1.2.1.16). Catalysed by succinate-semialdehyde dehydrogenase / glutarate-semialdehyde dehydrogenase: davD (CP157_02844). Alternatively: Succinate semialdehyde + NADP+ + H2O <=> Succinate + NADPH + H+ (R00714, EC 1.2.1.16, 1.2.1.79). Catalysed by succinate-semialdehyde dehydrogenase / glutarate-semialdehyde dehydrogenase: davD.

Reaction sequence 70 (genes listed for only part of it):
Step 1: L-Tyrosine <=> 3-(4-Hydroxyphenyl)pyruvate. L-Tyrosine + 2-Oxoglutarate <=> 3-(4-Hydroxyphenyl)pyruvate + L-Glutamate (R00734, EC 2.6.1.1, 2.6.1.9). Catalysed by aspartate aminotransferase: CP157_01332; aspartate aminotransferase: tyrB (CP157_02838); histidinol-phosphate aminotransferase: hisC_1, hisC_2.
Step 2: 3-(4-Hydroxyphenyl)pyruvate <=> Homogentisate. 3-(4-Hydroxyphenyl)pyruvate + Oxygen <=> Homogentisate + CO2 (R02521, EC 1.13.11.27). Catalysed by 4-hydroxyphenylpyruvate dioxygenase: hpd_1 (CP157_01446).
Step 3: Homogentisate <=> 4-Maleylacetoacetate. Homogentisate + Oxygen <=> 4-Maleylacetoacetate (R02519, EC 1.13.11.5). Catalysed by homogentisate 1,2-dioxygenase: hmgA (CP157_03441).
Step 4: 4-Maleylacetoacetate <=> 4-Fumarylacetoacetate. Reaction R03181. No gene is listed for this step.
Step 5: 4-Fumarylacetoacetate <=> Acetoacetate + Fumarate. Acetoacetate + Fumarate <=> 4-Fumarylacetoacetate + H2O (R01364, EC 3.7.1.2). Catalysed by fumarylacetoacetase: CP157_03442.

Reaction sequence 71 (genes listed for only part of it):
Step 1: L-Valine <=> 3-Methyl-2-oxobutanoic acid. Reaction R01214 (ilvE_1), as in step 5 of reaction sequence 6.
Step 2: 3-Methyl-2-oxobutanoic acid <=> 2-Dehydropantoate. 5,10-Methylenetetrahydrofolate + 3-Methyl-2-oxobutanoic acid + H2O <=> Tetrahydrofolate + 2-Dehydropantoate (R01226, EC 2.1.2.11). Catalysed by 3-methyl-2-oxobutanoate hydroxymethyltransferase: panB (CP157_00953).
Step 3: 2-Dehydropantoate <=> (R)-Pantoate. (R)-Pantoate + NADP+ <=> 2-Dehydropantoate + NADPH + H+ (R02472, EC 1.1.1.169). Catalysed by 2-dehydropantoate 2-reductase: panE (CP157_01206).
Step 4: New starting compound: L-Aspartate <=> beta-Alanine. Reaction R00489. No gene is listed for this step.
Step 5: (R)-Pantoate + beta-Alanine <=> Pantothenate. ATP + (R)-Pantoate + beta-Alanine <=> AMP + Diphosphate + Pantothenate (R02473, EC 6.3.2.1). Catalysed by pantoate--beta-alanine ligase: panC (CP157_00952).

Reaction sequence 72 (genes listed for only part of it):
Step 1: L-Methionine <=> S-Adenosyl-L-methionine. Orthophosphate + Diphosphate + S-Adenosyl-L-methionine <=> ATP + L-Methionine + H2O (R00177, EC 2.5.1.6). Catalysed by S-adenosylmethionine synthetase: metK (CP157_01644).
Step 2: S-Adenosyl-L-methionine <=> S-Adenosyl-L-homocysteine. S-Adenosyl-L-methionine + DNA cytosine <=> S-Adenosyl-L-homocysteine + 5-Methylcytosine in DNA (R04858, EC 2.1.1.37). Catalysed by DNA (cytosine-5)-methyltransferase 1: ydiP (CP157_01124).
Step 3: S-Adenosyl-L-homocysteine <=> L-Homocysteine. S-Adenosyl-L-homocysteine + H2O <=> Adenosine + L-Homocysteine (R00192, EC 3.13.2.1). Catalysed by adenosylhomocysteinase: ahcY (CP157_01645).
Step 4: L-Serine + L-Homocysteine <=> L-Cystathionine. Reaction R01290. No gene is listed for this step.

Reaction sequence 73 (genes listed for only part of it):
Step 1: D-Ribulose 5-phosphate <=> D-Arabinose 5-phosphate. D-Arabinose 5-phosphate <=> D-Ribulose 5-phosphate (R01530, EC 5.3.1.13). Catalysed by arabinose-5-phosphate isomerase: kdsD (CP157_00345).
Step 2: D-Arabinose 5-phosphate <=> 3-Deoxy-D-manno-octulosonate 8-phosphate. 3-Deoxy-D-manno-octulosonate 8-phosphate + Orthophosphate <=> Phosphoenolpyruvate + D-Arabinose 5-phosphate + H2O (R03254, EC 2.5.1.55). Catalysed by 2-dehydro-3-deoxyphosphooctonate aldolase (KDO 8-P synthase): kdsA (CP157_01309).
Step 3: 3-Deoxy-D-manno-octulosonate 8-phosphate <=> 3-Deoxy-D-manno-octulosonate. Reaction R03350. No gene is listed for this step.
Step 4: 3-Deoxy-D-manno-octulosonate <=> CMP-3-deoxy-D-manno-octulosonate. CTP + 3-Deoxy-D-manno-octulosonate <=> Diphosphate + CMP-3-deoxy-D-manno-octulosonate (R03351, EC 2.7.7.38). Catalysed by 3-deoxy-manno-octulosonate cytidylyltransferase (CMP-KDO synthetase): kdsB (CP157_00167).

Reaction sequence 74 (genes listed for only part of it):
Step 1: Pyruvate <=> (R)-2-Methylmalate. Reaction R07399. No gene is listed for this step.
Step 2: (R)-2-Methylmalate <=> 2-Methylmaleate. (R)-2-Methylmalate <=> 2-Methylmaleate + H2O (R03896, EC 4.2.1.35). Catalysed by 3-isopropylmalate/(R)-2-methylmalate dehydratase large subunit: leuC; 3-isopropylmalate/(R)-2-methylmalate dehydratase small subunit: leuD1.
Step 3: 2-Methylmaleate <=> D-erythro-3-Methylmalate. 2-Methylmaleate + H2O <=> D-erythro-3-Methylmalate (R03898, EC 4.2.1.35). Catalysed by 3-isopropylmalate/(R)-2-methylmalate dehydratase large subunit: leuC; 3-isopropylmalate/(R)-2-methylmalate dehydratase small subunit: leuD1.
Step 4: D-erythro-3-Methylmalate <=> 2-Oxobutanoate. 2-Oxobutanoate + CO2 + NADH + H+ <=> D-erythro-3-Methylmalate + NAD+ (R00994, EC 1.1.1.85). Catalysed by 3-isopropylmalate dehydrogenase: leuB, hicd.

Reaction sequence 75 (genes listed for only part of it):
Step 1: Ectoine <=> N(alpha)-Acetyl-L-2,4-diaminobutyrate. Ectoine + H2O <=> N(alpha)-Acetyl-L-2,4-diaminobutyrate (R09800, EC 3.5.4.44). Catalysed by ectoine hydrolase: doeA (CP157_01850).
Step 2: N(alpha)-Acetyl-L-2,4-diaminobutyrate <=> L-2,4-Diaminobutanoate. N(alpha)-Acetyl-L-2,4-diaminobutyrate + H2O <=> L-2,4-Diaminobutanoate + Acetate (R09801, EC 3.5.1.125). Catalysed by N2-acetyl-L-2,4-diaminobutanoate deacetylase: doeB (CP157_01849).
Step 3: L-2,4-Diaminobutanoate <=> L-Aspartate 4-semialdehyde. Reaction R06977 (ectB, spuC_1), as in step 3 of reaction sequence 29.
Step 4: L-Aspartate 4-semialdehyde <=> L-Aspartate. Reaction R09805. No gene is listed for this step.

Reaction sequence 76 (genes listed for only part of it):
Step 1: 5-(2-Hydroxyethyl)-4-methylthiazole <=> 4-Methyl-5-(2-phosphooxyethyl)thiazole. Reaction R04448. No gene is listed for this step.
Step 2: New starting compound: 4-Amino-5-hydroxymethyl-2-methylpyrimidine <=> 4-Amino-2-methyl-5-(phosphooxymethyl)pyrimidine. ATP + 4-Amino-5-hydroxymethyl-2-methylpyrimidine <=> ADP + 4-Amino-2-methyl-5-(phosphooxymethyl)pyrimidine (R03471, EC 2.7.1.49). Catalysed by hydroxymethylpyrimidine/phosphomethylpyrimidine kinase: thiD (CP157_01364).
Step 3: 4-Amino-2-methyl-5-(phosphooxymethyl)pyrimidine <=> 4-Amino-5-hydroxymethyl-2-methylpyrimidine diphosphate. ATP + 4-Amino-2-methyl-5-(phosphooxymethyl)pyrimidine <=> ADP + 4-Amino-5-hydroxymethyl-2-methylpyrimidine diphosphate (R04509, EC 2.7.4.7). Catalysed by hydroxymethylpyrimidine/phosphomethylpyrimidine kinase: thiD.
Step 4: 4-Amino-5-hydroxymethyl-2-methylpyrimidine diphosphate + 4-Methyl-5-(2-phosphooxyethyl)thiazole <=> Thiamin monophosphate. 4-Amino-5-hydroxymethyl-2-methylpyrimidine diphosphate + 4-Methyl-5-(2-phosphooxyethyl)thiazole <=> Diphosphate + Thiamin monophosphate (R03223, EC 2.5.1.3). Catalysed by thiamine-phosphate pyrophosphorylase: thiE_1 (CP157_01260), thiE_3 (CP157_01360).

Reaction sequence 77 (genes listed for only part of it):
Step 1: S,S-Dimethyl-beta-propiothetin <=> 3-(Methylthio)propanoate. Reaction R10333. No gene is listed for this step.
Step 2: 3-(Methylthio)propanoate <=> 3-(Methylthio)propanoyl-CoA. ATP + 3-(Methylthio)propanoate + CoA <=> AMP + Diphosphate + 3-(Methylthio)propanoyl-CoA (R10820, EC 6.2.1.44). Catalysed by 3-(methylthio)propionyl---CoA ligase: dmdB (CP157_00992).
Step 3: 3-(Methylthio)propanoyl-CoA <=> 3-(Methylthio)acryloyl-CoA. 3-(Methylthio)propanoyl-CoA + Acceptor <=> 3-(Methylthio)acryloyl-CoA + Reduced acceptor (R11130, EC 1.3.99.41). Catalysed by 3-(methylsulfanyl)propanoyl-CoA dehydrogenase: dmdC_1 (CP157_00712), dmdC_2 (CP157_02809).
Step 4: 3-(Methylthio)acryloyl-CoA <=> Methanethiol + Acetaldehyde. 3-(Methylthio)acryloyl-CoA + 2 H2O <=> Acetaldehyde + Methanethiol + CoA + CO2 (R10936, EC 4.2.1.155). Catalysed by (methylthio)acryloyl-CoA hydratase: dmdD (CP157_00210).

Reaction sequence 78 (genes listed for only part of it):
Step 1: 1,6-Anhydro-N-acetyl-beta-muramate <=> N-Acetylmuramic acid 6-phosphate. ATP + 1,6-Anhydro-N-acetyl-beta-muramate + H2O <=> ADP + N-Acetylmuramic acid 6-phosphate (R12755, EC 2.7.1.170). Catalysed by anhydro-N-acetylmuramic acid kinase: anmK (CP157_01734).
Step 2: N-Acetylmuramic acid 6-phosphate <=> N-Acetylmuramate. Reaction R11785. No gene is listed for this step.
Step 3: N-Acetylmuramate <=> N-Acetylmuramic acid alpha-1-phosphate. N-Acetylmuramate + ATP <=> N-Acetylmuramic acid alpha-1-phosphate + ADP (R11024, EC 2.7.1.221). Catalysed by N-acetylmuramate 1-kinase: amgK (CP157_00114).
Step 4: N-Acetylmuramic acid alpha-1-phosphate <=> UDP-N-acetylmuramate. N-Acetylmuramic acid alpha-1-phosphate + UTP <=> UDP-N-acetylmuramate + Diphosphate (R11025, EC 2.7.7.99). Catalysed by N-acetyl-alpha-D-muramate 1-phosphate uridylyltransferase: murU (CP157_00113).

Reaction sequence 79 (genes listed for only part of it):
Step 1: Putrescine <=> N-Acetylputrescine. Reaction R01156. No gene is listed for this step.
Step 2: N-Acetylputrescine <=> N4-Acetylaminobutanal. N-Acetylputrescine + H2O + Oxygen <=> N4-Acetylaminobutanal + Ammonia + Hydrogen peroxide (R04025, EC 1.4.3.4). Catalysed by monoamine oxidase: rebO (CP157_03779).
Step 3: N4-Acetylaminobutanal <=> 4-Acetamidobutanoate. N4-Acetylaminobutanal + NAD+ + H2O <=> 4-Acetamidobutanoate + NADH + H+ (R05050, EC 1.2.1.3). Catalysed by aldehyde dehydrogenase (NAD+): aldA (CP157_00569), betB_1 (CP157_01295), ald_2 (CP157_02905).
Step 4: 4-Acetamidobutanoate <=> 4-Aminobutanoate. Reaction R01987. No gene is listed for this step.

Further reactions:
- Catechol <=> 2-Hydroxymuconate semialdehyde. Catechol + Oxygen <=> 2-Hydroxymuconate semialdehyde (R00816, EC 1.13.11.2). Catalysed by catechol 2,3-dioxygenase: catE (CP157_02989).
- 4-Methylcatechol <=> 2-Hydroxy-5-methyl-cis,cis-muconic semialdehyde. 4-Methylcatechol + Oxygen <=> 2-Hydroxy-5-methyl-cis,cis-muconic semialdehyde (R05295, EC 1.13.11.2). Catalysed by catechol 2,3-dioxygenase: catE.
- 3-Oxo-OPC8-CoA <=> OPC6-CoA. OPC6-CoA + Acetyl-CoA <=> CoA + 3-Oxo-OPC8-CoA (R07891, EC 2.3.1.16). Catalysed by acetyl-CoA acyltransferase: fadA_3.
- 3-Oxo-OPC6-CoA <=> OPC4-CoA. OPC4-CoA + Acetyl-CoA <=> CoA + 3-Oxo-OPC6-CoA (R07895, EC 2.3.1.16). Catalysed by acetyl-CoA acyltransferase: fadA_3.
- 3-Oxo-OPC4-CoA <=> (+)-7-Isojasmonic acid CoA. (+)-7-Isojasmonic acid CoA + Acetyl-CoA <=> CoA + 3-Oxo-OPC4-CoA (R07899, EC 2.3.1.16). Catalysed by acetyl-CoA acyltransferase: fadA_3.
- Pyruvate <=> Oxaloacetate. ATP + Pyruvate + HCO3- <=> ADP + Orthophosphate + Oxaloacetate (R00344, EC 6.4.1.1). Catalysed by pyruvate carboxylase: cfiB_1 (CP157_00948).
- 2-Oxoglutarate <=> L-Glutamate. L-Glutamate + NADP+ + H2O <=> 2-Oxoglutarate + Ammonia + NADPH + H+ (R00248, EC 1.4.1.13, 1.4.1.3). Catalysed by glutamate dehydrogenase (NAD(P)+): gdhA (CP157_02811); glutamate synthase (NADPH) large chain: gltB (CP157_00322); glutamate synthase (NADPH) small chain: gltD (CP157_00320).
- 5'-Methylthioadenosine <=> 5-Methylthio-D-ribose. 5'-Methylthioadenosine + H2O <=> Adenine + 5-Methylthio-D-ribose (R01401, EC 3.2.2.9). Catalysed by adenosylhomocysteine nucleosidase: mqnB (CP157_00387), mtnN (CP157_02921).
- 5'-Methylthioadenosine <=> S-Methyl-5-thio-D-ribose 1-phosphate. 5'-Methylthioadenosine + Orthophosphate <=> Adenine + S-Methyl-5-thio-D-ribose 1-phosphate (R01402, EC 2.4.2.28). Catalysed by purine-nucleoside/S-methyl-5'-thioadenosine phosphorylase / adenosine deaminase: yfiH.
- 15-cis-Phytoene <=> all-trans-Phytofluene. 15-cis-Phytoene + Acceptor <=> all-trans-Phytofluene + Reduced acceptor (R09692, EC 1.3.99.28, 1.3.99.29, 1.3.99.31). Catalysed by phytoene desaturase: crtI (CP157_02148).
- all-trans-Phytofluene <=> all-trans-zeta-Carotene. all-trans-Phytofluene + Acceptor <=> all-trans-zeta-Carotene + Reduced acceptor (R04787, EC 1.3.99.28, 1.3.99.29, 1.3.99.31). Catalysed by phytoene desaturase: crtI.
- all-trans-zeta-Carotene <=> all-trans-Neurosporene. all-trans-zeta-Carotene + Reduced acceptor + Oxygen <=> all-trans-Neurosporene + 2 H2O + Acceptor (R04798, EC 1.3.99.26, 1.3.99.28, 1.3.99.31). Catalysed by phytoene desaturase: crtI.
- all-trans-Neurosporene <=> Lycopene. all-trans-Neurosporene + Reduced acceptor + Oxygen <=> Lycopene + Acceptor + 2 H2O (R04800, EC 1.3.99.26, 1.3.99.31). Catalysed by phytoene desaturase: crtI.
- (5S,6S)-6-Amino-5-hydroxycyclohexa-1,3-diene-1-carboxylate <=> (1R,6S)-6-Amino-5-oxocyclohex-2-ene-1-carboxylate (R09707, EC 5.3.3.17). Catalysed by trans-2,3-dihydro-3-hydroxyanthranilate isomerase: phzF (CP157_00864).
- 5-Oxopentanoate <=> Glutarate. 5-Oxopentanoate + NAD+ + H2O <=> Glutarate + NADH + H+ (R02401, EC 1.2.1.20). Catalysed by succinate-semialdehyde dehydrogenase / glutarate-semialdehyde dehydrogenase: davD.
- Glutaryl-CoA <=> Crotonoyl-CoA. Glutaryl-CoA + Electron-transferring flavoprotein <=> Crotonoyl-CoA + Reduced electron-transferring flavoprotein + CO2 (R02488, EC 1.3.8.6). Catalysed by glutaryl-CoA dehydrogenase: mmgC_1 (CP157_01057).
- L-Lysine <=> D-Lysine (R00460, EC 5.1.1.10). Catalysed by amino-acid racemase: ygeA (CP157_00134).
- D-Lysine <=> 6-Amino-2-oxohexanoate (R13034). Catalysed by D-lysine oxidase: dadA (CP157_02122).
- D-Glycerate <=> 2-Phospho-D-glycerate. D-Glycerate + ATP <=> 2-Phospho-D-glycerate + ADP (R08572, EC 2.7.1.165). Catalysed by glycerate 2-kinase: ttuD (CP157_01279).
- N6-(L-1,3-Dicarboxypropyl)-L-lysine <=> L-Lysine. N6-(L-1,3-Dicarboxypropyl)-L-lysine + NAD+ + H2O <=> L-Lysine + 2-Oxoglutarate + NADH + H+ (R00715, EC 1.5.1.7). Catalysed by saccharopine dehydrogenase (NAD+, L-lysine forming): ald2 (CP157_00222).
- 1-Deoxy-D-xylulose 5-phosphate + Iminoglycine + Thiocarboxy-[sulfur-carrier protein] <=> 2-[(2R,5Z)-2-Carboxy-4-methylthiazol-5(2H)-ylidene]ethyl phosphate. 1-Deoxy-D-xylulose 5-phosphate + Iminoglycine + Thiocarboxy-[sulfur-carrier protein] <=> 2-[(2R,5Z)-2-Carboxy-4-methylthiazol-5(2H)-ylidene]ethyl phosphate + Sulfur-carrier protein + 2 H2O (R10247, EC 2.8.1.10). Catalysed by thiazole synthase: thiG (CP157_01361).
- 4-Amino-5-hydroxymethyl-2-methylpyrimidine diphosphate + 2-(2-Carboxy-4-methylthiazol-5-yl)ethyl phosphate <=> Thiamin monophosphate. 4-Amino-5-hydroxymethyl-2-methylpyrimidine diphosphate + 2-(2-Carboxy-4-methylthiazol-5-yl)ethyl phosphate <=> Thiamin monophosphate + Diphosphate + CO2 (R10712, EC 2.5.1.3). Catalysed by thiamine-phosphate pyrophosphorylase: thiE_1, thiE_3.
- Demethylmenaquinol <=> Menaquinol. Demethylmenaquinol + S-Adenosyl-L-methionine <=> Menaquinol + S-Adenosyl-L-homocysteine (R09736, EC 2.1.1.163). Catalysed by demethylmenaquinone methyltransferase / 2-methoxy-6-polyprenyl-1,4-benzoquinol methylase: ubiE.
- D-Xylulose <=> D-Xylulose 5-phosphate. ATP + D-Xylulose <=> ADP + D-Xylulose 5-phosphate (R01639, EC 2.7.1.17). Catalysed by xylulokinase: xylB (CP157_03444).
- trans-Cinnamate <=> cis-3-(3-Carboxyethenyl)-3,5-cyclohexadiene-1,2-diol. trans-Cinnamate + Oxygen + NADH + H+ <=> cis-3-(3-Carboxyethenyl)-3,5-cyclohexadiene-1,2-diol + NAD+ (R06783, EC 1.14.12.19). Catalysed by 3-phenylpropionate/trans-cinnamate dioxygenase ferredoxin reductase component: thcD (CP157_02677).
- 2-(1,2-Epoxy-1,2-dihydrophenyl)acetyl-CoA <=> 2-Oxepin-2(3H)-ylideneacetyl-CoA (R09837, EC 5.3.3.18). Catalysed by 2-(1,2-epoxy-1,2-dihydrophenyl)acetyl-CoA isomerase: paaG_2 (CP157_01564).
- 3-Oxo-5,6-dehydrosuberyl-CoA <=> 5-Carboxy-2-pentenoyl-CoA. 3-Oxo-5,6-dehydrosuberyl-CoA + CoA <=> 5-Carboxy-2-pentenoyl-CoA + Acetyl-CoA (R09839, EC 2.3.1.223). Catalysed by 2-(1,2-epoxy-1,2-dihydrophenyl)acetyl-CoA isomerase: paaG_2.
- 5-Carboxy-2-pentenoyl-CoA <=> (3S)-3-Hydroxyadipyl-CoA. 5-Carboxy-2-pentenoyl-CoA + H2O <=> (3S)-3-Hydroxyadipyl-CoA (R06942, EC 4.2.1.17). Catalysed by 3-hydroxyacyl-CoA dehydrogenase / enoyl-CoA hydratase / 3-hydroxybutyryl-CoA epimerase: fadJ.
- (3S)-3-Hydroxyadipyl-CoA <=> 3-Oxoadipyl-CoA. (3S)-3-Hydroxyadipyl-CoA + NAD+ <=> 3-Oxoadipyl-CoA + NADH + H+ (R06941, EC 1.1.1.157, 1.1.1.35). Catalysed by 3-hydroxybutyryl-CoA dehydrogenase: hbd (CP157_02482); 3-hydroxyacyl-CoA dehydrogenase / enoyl-CoA hydratase / 3-hydroxybutyryl-CoA epimerase: fadJ.
- 3-Oxoadipyl-CoA <=> Succinyl-CoA. Succinyl-CoA + Acetyl-CoA <=> CoA + 3-Oxoadipyl-CoA (R00829, EC 2.3.1.16). Catalysed by acetyl-CoA acyltransferase: fadA_3.
- Coproporphyrin III <=> Fe-coproporphyrin III. Fe-coproporphyrin III + 2 H+ <=> Coproporphyrin III + Fe2+ (R11329, EC 4.99.1.9). Catalysed by protoporphyrin/coproporphyrin ferrochelatase: hemH.
- 2,5-Diamino-6-(5-phospho-D-ribosylamino)pyrimidin-4(3H)-one <=> 2,5-Diamino-6-(5-phospho-D-ribitylamino)pyrimidin-4(3H)-one. 2,5-Diamino-6-(5-phospho-D-ribosylamino)pyrimidin-4(3H)-one + NADH + H+ <=> 2,5-Diamino-6-(5-phospho-D-ribitylamino)pyrimidin-4(3H)-one + NAD+ (R09375, EC 1.1.1.302). Catalysed by 2,5-diamino-6-(ribosylamino)-4(3H)-pyrimidinone 5'-phosphate reductase: ribD_1 (CP157_01059).
- L-Tryptophan <=> L-Formylkynurenine. L-Tryptophan + Oxygen <=> L-Formylkynurenine (R00678, EC 1.13.11.11). Catalysed by tryptophan 2,3-dioxygenase: kynA (CP157_00364).
- 3-Hydroxy-L-kynurenine <=> 3-Hydroxyanthranilate. 3-Hydroxy-L-kynurenine + H2O <=> 3-Hydroxyanthranilate + L-Alanine (R02668, EC 3.7.1.3). Catalysed by kynureninase: kynU (CP157_02928).
- Nicotinate D-ribonucleotide <=> Deamino-NAD+. ATP + Nicotinate D-ribonucleotide <=> Diphosphate + Deamino-NAD+ (R03005, EC 2.7.7.18). Catalysed by nicotinate-nucleotide adenylyltransferase: nadD (CP157_01812).
- Deamino-NAD+ <=> NAD+. ATP + Deamino-NAD+ + Ammonia <=> AMP + Diphosphate + NAD+ (R00189, EC 6.3.1.5). Catalysed by NAD+ synthase: nadE_2 (CP157_02821).
- Glycine <=> Iminoglycine. Glycine + Oxygen <=> Iminoglycine + Hydrogen peroxide (R07463, EC 1.4.3.19). Catalysed by glycine oxidase: thiO_1 (CP157_00374), thiO_2 (CP157_01363).
- (Z)-But-2-ene-1,2,3-tricarboxylate <=> (2S,3R)-3-Hydroxybutane-1,2,3-tricarboxylate. (2S,3R)-3-Hydroxybutane-1,2,3-tricarboxylate <=> (Z)-But-2-ene-1,2,3-tricarboxylate + H2O (R04425, EC 4.2.1.99). Catalysed by aconitate hydratase A / 2-methylisocitrate dehydratase: acnA.
- L-Galactose <=> L-Galactono-1,4-lactone. L-Galactose + NAD+ <=> L-Galactono-1,4-lactone + NADH + H+ (R07675, EC 1.1.1.122). Catalysed by D-threo-aldose 1-dehydrogenase: pld1 (CP157_02788).
- Oxaloacetate <=> L-Aspartate. L-Aspartate + 2-Oxoglutarate <=> Oxaloacetate + L-Glutamate (R00355, EC 2.6.1.1). Catalysed by aspartate aminotransferase: CP157_01332; aspartate aminotransferase: tyrB.
- Glycine <=> 5-Aminolevulinate. Succinyl-CoA + Glycine <=> 5-Aminolevulinate + CoA + CO2 (R00830, EC 2.3.1.37). Catalysed by 5-aminolevulinate synthase: hemA (CP157_01467).
- N-Acetyl-L-citrulline <=> L-Citrulline. N-Acetyl-L-citrulline + H2O <=> Acetate + L-Citrulline (R09107, EC 3.5.1.16). Catalysed by acetylornithine deacetylase: argE.
- Anthraniloyl-CoA <=> 2-Methylquinolin-4-ol. Anthraniloyl-CoA + 2 Malonyl-CoA <=> 2-Methylquinolin-4-ol + 3 CO2 + 3 CoA (R12049, EC 2.3.1.-). Catalysed by acyl carrier protein: acpP_1 (CP157_01706), acpP_2 (CP157_02567).
- Indoleglycerol phosphate <=> Indole. Indoleglycerol phosphate <=> Indole + D-Glyceraldehyde 3-phosphate (R02340, EC 4.2.1.20). Catalysed by tryptophan synthase alpha chain: trpA; tryptophan synthase beta chain: trpB.
- Acetate <=> Acetyl-CoA. ATP + Acetate + CoA <=> AMP + Diphosphate + Acetyl-CoA (R00235, EC 6.2.1.1). Catalysed by acetyl-CoA synthetase: acsA_1 (CP157_01588), acsA_3 (CP157_01806).
- D-Glucose 1-phosphate <=> UDP-glucose. UTP + D-Glucose 1-phosphate <=> Diphosphate + UDP-glucose (R00289, EC 2.7.7.9). Catalysed by UTP--glucose-1-phosphate uridylyltransferase: gtaB (CP157_00168).
- 5,10-Methylenetetrahydrofolate <=> 5-Methyltetrahydrofolate. 5-Methyltetrahydrofolate + NAD+ <=> 5,10-Methylenetetrahydrofolate + NADH + H+ (R07168, EC 1.5.1.54). Catalysed by methylenetetrahydrofolate reductase (NADH): yitJ (CP157_00730), metF (CP157_02623).
- Thiamin monophosphate <=> Thiamine. Thiamin monophosphate + H2O <=> Thiamine + Orthophosphate (R02135, EC 3.1.3.100). Catalysed by ribosome biogenesis GTPase / thiamine phosphate phosphatase: rsgA (CP157_00205).
- 2-trans,6-trans-Farnesal <=> Farnesoic acid. 2-trans,6-trans-Farnesal + NAD+ + H2O <=> Farnesoic acid + NADH + H+ (R08146, EC 1.2.1.3). Catalysed by aldehyde dehydrogenase (NAD+): aldA, betB_1, ald_2.
- (S)-Malate <=> Glyoxylate. (S)-Malate + CoA <=> Acetyl-CoA + H2O + Glyoxylate (R00472, EC 2.3.3.9). Catalysed by malate synthase: glcB_1 (CP157_03388).
- 5-Hydroxyisourate <=> 5-Hydroxy-2-oxo-4-ureido-2,5-dihydro-1H-imidazole-5-carboxylate. 5-Hydroxyisourate + H2O <=> 5-Hydroxy-2-oxo-4-ureido-2,5-dihydro-1H-imidazole-5-carboxylate (R06601, EC 3.5.2.17). Catalysed by 5-hydroxyisourate hydrolase: pucM (CP157_01403).
- (S)-Allantoin <=> Allantoate. (S)-Allantoin + H2O <=> Allantoate (R02425, EC 3.5.2.5). Catalysed by allantoinase: uao (CP157_01399).
- Maleic acid <=> Fumarate (R01087, EC 5.2.1.1). Catalysed by maleate isomerase: maiA (CP157_01851).
- S-Adenosyl-L-homocysteine <=> S-Ribosyl-L-homocysteine. S-Adenosyl-L-homocysteine + H2O <=> S-Ribosyl-L-homocysteine + Adenine (R00194, EC 3.2.2.9). Catalysed by adenosylhomocysteine nucleosidase: mqnB, mtnN.
- 7,8-Dihydroneopterin 3'-triphosphate <=> 6-Pyruvoyltetrahydropterin. 7,8-Dihydroneopterin 3'-triphosphate <=> 6-Pyruvoyltetrahydropterin + Triphosphate (R04286, EC 4.2.3.12). Catalysed by 6-pyruvoyltetrahydropterin/6-carboxytetrahydropterin synthase: queD.
- Ammonia <=> L-Glutamine. ATP + L-Glutamate + Ammonia <=> ADP + Orthophosphate + L-Glutamine (R00253, EC 6.3.1.2). Catalysed by glutamine synthetase: puuA_1 (CP157_00726), puuA_2 (CP157_00860), glnA (CP157_01577).
- Very-long-chain acyl-CoA <=> Very-long-chain alpha-carboxyacyl-CoA. ATP + Very-long-chain acyl-CoA + HCO3- <=> ADP + Orthophosphate + Very-long-chain alpha-carboxyacyl-CoA (R13256, EC 6.4.1.-). Catalysed by acetyl-CoA/propionyl-CoA/long-chain acyl-CoA carboxylase, biotin carboxylase, biotin carboxyl carrier protein: cfiB_2.
- (2R)-3-Sulfolactate <=> 3-Sulfopyruvate. (2R)-3-Sulfolactate + NAD+ <=> 3-Sulfopyruvate + NADH + H+ (R07136, EC 1.1.1.37). Catalysed by malate dehydrogenase: mdh_1.
- 3-Oxopropanoate <=> Acetyl-CoA. 3-Oxopropanoate + CoA + NAD+ <=> Acetyl-CoA + CO2 + NADH + H+ (R00705, EC 1.2.1.18, 1.2.1.27). Catalysed by malonate-semialdehyde dehydrogenase (acetylating) / methylmalonate-semialdehyde dehydrogenase: bauC (CP157_02071).
- 3-Oxopropanoate <=> Acetyl-CoA. 3-Oxopropanoate + CoA + NADP+ <=> Acetyl-CoA + CO2 + NADPH + H+ (R00706, EC 1.2.1.18). Catalysed by malonate-semialdehyde dehydrogenase (acetylating) / methylmalonate-semialdehyde dehydrogenase: bauC.
- O-Phospho-L-homoserine <=> L-Threonine. O-Phospho-L-homoserine + H2O <=> L-Threonine + Orthophosphate (R01466, EC 4.2.3.1). Catalysed by threonine synthase: thrC (CP157_00612).
- Reduced FMN <=> FMN. Reduced FMN + NAD+ <=> FMN + NADH + H+ (R05705, EC 1.5.1.42). Catalysed by sulfoquinovose monooxygenase component: ntaB (CP157_00412).
- D-Galacturonate <=> D-Tagaturonate (R01983, EC 5.3.1.12). Catalysed by glucuronate isomerase: uxaC.
- Acetoacetate <=> (R)-3-Hydroxybutanoate. (R)-3-Hydroxybutanoate + NAD+ <=> Acetoacetate + NADH + H+ (R01361, EC 1.1.1.30). Catalysed by 3-hydroxybutyrate dehydrogenase: bdhA_1 (CP157_01330).
- 3-Aminopropanal <=> beta-Alanine. 3-Aminopropanal + NAD+ + H2O <=> beta-Alanine + NADH + H+ (R00904, EC 1.2.1.3). Catalysed by aldehyde dehydrogenase (NAD+): aldA, betB_1, ald_2.
- 8-Amino-7-(carboxyamino)nonanoate <=> Dethiobiotin. 8-Amino-7-(carboxyamino)nonanoate + ATP <=> Dethiobiotin + ADP + Orthophosphate (R12934, EC 6.3.3.3). Catalysed by dethiobiotin synthetase: bioD.
- 1D-myo-Inositol 3-phosphate <=> myo-Inositol. 1D-myo-Inositol 3-phosphate + H2O <=> myo-Inositol + Orthophosphate (R01187, EC 3.1.3.25). Catalysed by myo-inositol-1(or 4)-monophosphatase: suhB_1 (CP157_00079), suhB_2 (CP157_01065), suhB_3 (CP157_02621), suhB_4 (CP157_03654).
- Agmatine <=> Putrescine. Agmatine + H2O <=> Putrescine + Urea (R01157, EC 3.5.3.11). Catalysed by agmatinase: speB (CP157_02598).
- gamma-L-Glutamylputrescine <=> gamma-Glutamyl-gamma-aminobutyraldehyde. gamma-L-Glutamylputrescine + H2O + Oxygen <=> gamma-Glutamyl-gamma-aminobutyraldehyde + Ammonia + Hydrogen peroxide (R07415, EC 1.4.3.-). Catalysed by gamma-glutamylputrescine oxidase: puuB (CP157_00861).
- 6-Phospho-D-gluconate <=> 2-Dehydro-3-deoxy-6-phospho-D-gluconate. 6-Phospho-D-gluconate <=> 2-Dehydro-3-deoxy-6-phospho-D-gluconate + H2O (R02036, EC 4.2.1.12). Catalysed by phosphogluconate dehydratase: edd (CP157_01973).
- Sulfate <=> Adenylyl sulfate. ATP + Sulfate <=> Diphosphate + Adenylyl sulfate (R00529, EC 2.7.7.4). Catalysed by sulfate adenylyltransferase: sat_cysC (CP157_01608).
- 3'-Phosphoadenylyl sulfate <=> Sulfite. Thioredoxin + 3'-Phosphoadenylyl sulfate <=> Thioredoxin disulfide + Sulfite + Adenosine 3',5'-bisphosphate (R02021, EC 1.8.4.8). Catalysed by phosphoadenosine phosphosulfate reductase: cysH (CP157_00546).
- Sulfite <=> Hydrogen sulfide. Hydrogen sulfide + 3 NADP+ + 3 H2O <=> Sulfite + 3 NADPH + 3 H+ (R00858, EC 1.8.1.2). Catalysed by sulfite reductase (NADPH) hemoprotein beta-component: sir (CP157_00547).
- D-Galactose <=> alpha-D-Galactose (R10619, EC 5.1.3.3). Catalysed by aldose 1-epimerase: mro (CP157_03405).
- 2-Oxo-2,3-dihydrofuran-5-acetate <=> 3-Oxoadipate. 2-Oxo-2,3-dihydrofuran-5-acetate + H2O <=> 3-Oxoadipate (R02991, EC 3.1.1.24). Catalysed by 3-oxoadipate enol-lactonase: catD (CP157_03042).
- 1-Acyl-sn-glycerol 3-phosphate <=> Phosphatidate. Phosphatidate + CoA <=> 1-Acyl-sn-glycerol 3-phosphate + Acyl-CoA (R02241, EC 2.3.1.51). Catalysed by 1-acyl-sn-glycerol-3-phosphate acyltransferase: plsC (CP157_02734).
- 2,5-Dioxopentanoate <=> 2-Oxoglutarate. 2,5-Dioxopentanoate + NADP+ + H2O <=> 2-Oxoglutarate + NADPH + H+ (R00264, EC 1.2.1.3). Catalysed by aldehyde dehydrogenase (NAD+): aldA, betB_1, ald_2.
- (S)-1-Pyrroline-5-carboxylate <=> L-Proline. L-Proline + NAD+ <=> (S)-1-Pyrroline-5-carboxylate + NADH + H+ (R01248, EC 1.5.1.2). Catalysed by pyrroline-5-carboxylate reductase: proC.
- Prephenate <=> Phenylpyruvate. Prephenate <=> Phenylpyruvate + H2O + CO2 (R01373, EC 4.2.1.51). Catalysed by prephenate dehydratase: pheA (CP157_02377).
- Phenylpyruvate <=> L-Phenylalanine. L-Phenylalanine + 2-Oxoglutarate <=> Phenylpyruvate + L-Glutamate (R00694, EC 2.6.1.1, 2.6.1.9). Catalysed by aspartate aminotransferase: CP157_01332; aspartate aminotransferase: tyrB; histidinol-phosphate aminotransferase: hisC_1, hisC_2.
- Prephenate <=> 3-(4-Hydroxyphenyl)pyruvate. Prephenate + NAD+ <=> 3-(4-Hydroxyphenyl)pyruvate + CO2 + NADH + H+ (R01728, EC 1.3.1.12). Catalysed by cyclohexadieny/prephenate dehydrogenase: tyrC (CP157_02045).
- L-Arogenate <=> L-Tyrosine. L-Arogenate + NAD+ <=> L-Tyrosine + CO2 + NADH + H+ (R00732, EC 1.3.1.43). Catalysed by cyclohexadieny/prephenate dehydrogenase: tyrC.
- Phosphatidate <=> CDP-diacylglycerol. CTP + Phosphatidate <=> Diphosphate + CDP-diacylglycerol (R01799, EC 2.7.7.41). Catalysed by phosphatidate cytidylyltransferase: cdsA (CP157_01915).
- L-Ornithine <=> D-Ornithine (R00672, EC 5.1.1.10). Catalysed by amino-acid racemase: ygeA.
- L-Arogenate <=> L-Phenylalanine. L-Arogenate <=> L-Phenylalanine + H2O + CO2 (R00691, EC 4.2.1.51). Catalysed by prephenate dehydratase: pheA.
- UDP-glucose <=> UDP-6-sulfoquinovose. UDP-glucose + Sulfite <=> UDP-6-sulfoquinovose + H2O (R05775, EC 3.13.1.1). Catalysed by UDP-sulfoquinovose synthase: fcl (CP157_01433).
- 6-Dehydro-D-glucose <=> D-Glucose. D-Glucose + NADP+ <=> 6-Dehydro-D-glucose + NADPH + H+ (R12997, EC 1.1.1.432). Catalysed by 6-dehydroglucose reductase: ydhF (CP157_00413).
- Methanol <=> Formaldehyde. Methanol + 2 Ferricytochrome cL <=> Formaldehyde + 2 Ferrocytochrome cL + 2 H+ (R01146, EC 1.1.2.10). Catalysed by lanthanide-dependent methanol dehydrogenase: moxF (CP157_00045).
- Starch <=> D-Glucose 1-phosphate. Starch + Orthophosphate <=> Amylose + D-Glucose 1-phosphate (R02111, EC 2.4.1.1). Catalysed by glycogen phosphorylase: malP (CP157_02978); 4-alpha-glucanotransferase: malQ (CP157_03144).
- Ubiquinone + NADH + H+ => Ubiquinol + NAD+. Ubiquinone + NADH + H+ + 4 H+ <=> Ubiquinol + NAD+ + 4 H+ (R11945, EC 7.1.1.2). Catalysed by NADH-quinone oxidoreductase subunit A: ndhC (CP157_00957); NADH-quinone oxidoreductase subunit B: nuoB (CP157_00958); NADH-quinone oxidoreductase subunit C: nqo5 (CP157_00959); NADH-quinone oxidoreductase subunit D: nuoD (CP157_00960); NADH-quinone oxidoreductase subunit E: nqo2 (CP157_00961); NADH-quinone oxidoreductase subunit F: nqo1 (CP157_00964); NADH-quinone oxidoreductase subunit G: nqo3 (CP157_00966); NADH-quinone oxidoreductase subunit H: nuoH (CP157_00968); NADH-quinone oxidoreductase subunit I: nuoI (CP157_00969); NADH-quinone oxidoreductase subunit J: nuoJ (CP157_00971); NADH-quinone oxidoreductase subunit L: nuoL_1 (CP157_00973); NADH-quinone oxidoreductase subunit M: nuoM (CP157_00974); NADH-quinone oxidoreductase subunit N: nuoN (CP157_00975).
- D-Ribose 5-phosphate <=> 5-Phospho-alpha-D-ribose 1-diphosphate. ATP + D-Ribose 5-phosphate <=> AMP + 5-Phospho-alpha-D-ribose 1-diphosphate (R01049, EC 2.7.6.1). Catalysed by ribose-phosphate pyrophosphokinase: prs (CP157_00763).
- 2-Oxoadipate <=> Glutaryl-CoA. 2-Oxoadipate + CoA + NAD+ <=> Glutaryl-CoA + CO2 + NADH + H+ (R01933, EC 1.2.1.-). Catalysed by dihydrolipoyl dehydrogenase: lpd, lpd3, pdhD; 2-oxoglutarate dehydrogenase E2 component (dihydrolipoamide succinyltransferase): sucB.

This pathway is Metabolic pathways - Paracoccus marcusii.
KEGG pathway pmau01100
